A KEGG organism pathway
Organism: Streptomyces reticuli (Prokaryotes > Bacteria > Actinomycetota > Streptomyces) (part 10 of 10)
Derived from the reference map by orthology, which does not show that the pathway is active here.

Further reactions:
* Nicotinamide-beta-riboside <=> Nicotinamide D-ribonucleotide. Nicotinamide D-ribonucleotide + H2O <=> Nicotinamide-beta-riboside + Orthophosphate (R02323, EC 3.1.3.5). Catalysed by 5'-nucleotidase: yhcR; 5'-nucleotidase: nagD.
* Nicotinamide D-ribonucleotide <=> NAD+. NAD+ + H2O <=> AMP + Nicotinamide D-ribonucleotide (R00103, EC 3.6.1.22). Catalysed by NAD+ diphosphatase: nudC.
* Nicotinamide D-ribonucleotide <=> NAD+. ATP + Nicotinamide D-ribonucleotide <=> Diphosphate + NAD+ (R00137, EC 2.7.7.18). Catalysed by nicotinate-nucleotide adenylyltransferase: nadD.
* Nicotinamide D-ribonucleotide <=> Nicotinate D-ribonucleotide. Nicotinamide D-ribonucleotide + H2O <=> Nicotinate D-ribonucleotide + Ammonia (R02322, EC 3.5.1.42). Catalysed by nicotinamide-nucleotide amidase: pncC (TUE45_06251).
* L-Rhamnose <=> L-Rhamnulose (R02437, EC 5.3.1.14). Catalysed by L-rhamnose isomerase / sugar isomerase: xylA_1 (TUE45_00264).
* L-Rhamnulose <=> L-Rhamnulose 1-phosphate. ATP + L-Rhamnulose <=> ADP + L-Rhamnulose 1-phosphate (R03014, EC 2.7.1.5). Catalysed by rhamnulokinase: rhaB.
* Deoxycytidine <=> Deoxyuridine. Deoxycytidine + H2O <=> Deoxyuridine + Ammonia (R02485, EC 3.5.4.5). Catalysed by cytidine deaminase: cdd.
* Deoxyuridine <=> dUMP. ATP + Deoxyuridine <=> ADP + dUMP (R02099, EC 2.7.1.21). Catalysed by thymidine kinase: tdk.
* Deoxyuridine <=> dUMP. dUMP + H2O <=> Deoxyuridine + Orthophosphate (R02102, EC 3.1.3.5). Catalysed by 5'-nucleotidase: yhcR; 5'-nucleotidase: nagD.
* Deoxyuridine <=> Uracil. Deoxyuridine + Orthophosphate <=> Uracil + 2-Deoxy-D-ribose 1-phosphate (R02484, EC 2.4.2.4, 2.4.2.1). Catalysed by thymidine phosphorylase: pdp; purine-nucleoside phosphorylase: punA.
* (R)-S-Lactoylglutathione <=> Methylglyoxal. (R)-S-Lactoylglutathione <=> Glutathione + Methylglyoxal (R02530, EC 4.4.1.5). Catalysed by lactoylglutathione lyase: gloA (TUE45_03256).
* beta-D-Fructose 6-phosphate <=> alpha-D-Glucose 6-phosphate. alpha-D-Glucose 6-phosphate <=> beta-D-Fructose 6-phosphate (R02740, EC 5.3.1.9). Catalysed by glucose-6-phosphate isomerase: pgi_1, pgi_2.
* 2-Deoxy-D-ribose 5-phosphate <=> D-Glyceraldehyde 3-phosphate. 2-Deoxy-D-ribose 5-phosphate <=> D-Glyceraldehyde 3-phosphate + Acetaldehyde (R01066, EC 4.1.2.4). Catalysed by deoxyribose-phosphate aldolase: deoC (TUE45_05456).
* 2-Deoxy-D-ribose 5-phosphate <=> Deoxyribose. 2-Deoxy-D-ribose 5-phosphate + ADP <=> Deoxyribose + ATP (R02750, EC 2.7.1.15). Catalysed by ribokinase: rbsK_1, rbsK_2.
* 3-Oxoacyl-[acyl-carrier protein] <=> (3R)-3-Hydroxyacyl-[acyl-carrier protein]. (3R)-3-Hydroxyacyl-[acyl-carrier protein] + NADP+ <=> 3-Oxoacyl-[acyl-carrier protein] + NADPH + H+ (R02767, EC 1.1.1.100). Catalysed by 3-oxoacyl-[acyl-carrier protein] reductase: fabG_4, bdcA_1, fabG_8, fabG_9, novJ, fabG1, fabG_11, fabG_16, fabG_18, bdcA_2.
* UDP-N-acetylmuramoyl-L-alanine <=> UDP-N-acetylmuramoyl-L-alanyl-D-glutamate. ATP + UDP-N-acetylmuramoyl-L-alanine + D-Glutamate <=> ADP + Orthophosphate + UDP-N-acetylmuramoyl-L-alanyl-D-glutamate (R02783, EC 6.3.2.9). Catalysed by UDP-N-acetylmuramoylalanine--D-glutamate ligase: murD (TUE45_02614).
* UDP-N-acetylmuramoyl-L-alanyl-gamma-D-glutamyl-L-lysine <=> UDPMurNAc(oyl-L-Ala-D-gamma-Glu-L-Lys-D-Ala-D-Ala). ATP + UDP-N-acetylmuramoyl-L-alanyl-gamma-D-glutamyl-L-lysine + D-Alanyl-D-alanine <=> ADP + Orthophosphate + UDPMurNAc(oyl-L-Ala-D-gamma-Glu-L-Lys-D-Ala-D-Ala) (R04573, EC 6.3.2.10). Catalysed by UDP-N-acetylmuramoyl-tripeptide--D-alanyl-D-alanine ligase: murF.
* UDPMurNAc(oyl-L-Ala-D-gamma-Glu-L-Lys-D-Ala-D-Ala) <=> MurAc(oyl-L-Ala-D-gamma-Glu-L-Lys-D-Ala-D-Ala)-diphospho-undecaprenol. UDPMurNAc(oyl-L-Ala-D-gamma-Glu-L-Lys-D-Ala-D-Ala) + di-trans,poly-cis-Undecaprenyl phosphate <=> UMP + MurAc(oyl-L-Ala-D-gamma-Glu-L-Lys-D-Ala-D-Ala)-diphospho-undecaprenol (R05629, EC 2.7.8.13). Catalysed by phospho-N-acetylmuramoyl-pentapeptide-transferase: mraY.
* MurAc(oyl-L-Ala-D-gamma-Glu-L-Lys-D-Ala-D-Ala)-diphospho-undecaprenol <=> Undecaprenyl-diphospho-N-acetylmuramoyl-(N-acetylglucosamine)-L-alanyl-gamma-D-glutamyl-L-lysyl-D-alanyl-D-alanine. MurAc(oyl-L-Ala-D-gamma-Glu-L-Lys-D-Ala-D-Ala)-diphospho-undecaprenol + UDP-N-acetyl-alpha-D-glucosamine <=> Undecaprenyl-diphospho-N-acetylmuramoyl-(N-acetylglucosamine)-L-alanyl-gamma-D-glutamyl-L-lysyl-D-alanyl-D-alanine + UDP (R05662, EC 2.4.1.227). Catalysed by UDP-N-acetylglucosamine--N-acetylmuramyl-(pentapeptide) pyrophosphoryl-undecaprenol N-acetylglucosamine transferase: murG.
* Undecaprenyl-diphospho-N-acetylmuramoyl-(N-acetylglucosamine)-L-alanyl-gamma-D-glutamyl-L-lysyl-D-alanyl-D-alanine <=> Undecaprenyl-diphospho-N-acetylmuramoyl-(N-acetylglucosamine)-L-alanyl-D-isoglutaminyl-L-lysyl-D-alanyl-D-alanine. ATP + Undecaprenyl-diphospho-N-acetylmuramoyl-(N-acetylglucosamine)-L-alanyl-gamma-D-glutamyl-L-lysyl-D-alanyl-D-alanine + Ammonia <=> ADP + Orthophosphate + Undecaprenyl-diphospho-N-acetylmuramoyl-(N-acetylglucosamine)-L-alanyl-D-isoglutaminyl-L-lysyl-D-alanyl-D-alanine (R05030, EC 6.3.5.13). Catalysed by lipid II isoglutaminyl synthase (glutamine-hydrolysing): cobB_1 (TUE45_01604); lipid II isoglutaminyl synthase (glutamine-hydrolysing): TUE45_01603.
* XTP <=> Xanthosine 5'-phosphate. XTP + H2O <=> Xanthosine 5'-phosphate + Diphosphate (R02720, EC 3.6.1.66). Catalysed by XTP/dITP diphosphohydrolase: rdgB.
* Pantetheine <=> Pantetheine 4'-phosphate. ATP + Pantetheine <=> ADP + Pantetheine 4'-phosphate (R02971, EC 2.7.1.33). Catalysed by type I pantothenate kinase: coaA; type III pantothenate kinase: coaX.
* UDP-N-acetylmuramoyl-L-alanine <=> UDP-N-acetylmuramate. ATP + UDP-N-acetylmuramate + L-Alanine <=> ADP + Orthophosphate + UDP-N-acetylmuramoyl-L-alanine (R03193, EC 6.3.2.8). Catalysed by UDP-N-acetylmuramate--alanine ligase: murC (TUE45_06668).
* O-Acetyl-L-homoserine <=> L-Cystathionine. O-Acetyl-L-homoserine + L-Cysteine <=> L-Cystathionine + Acetate (R03217, EC 2.5.1.48). Catalysed by cystathionine gamma-synthase: metB_1, metB_3.
* 4-Trimethylammoniobutanal <=> 4-Trimethylammoniobutanoate. 4-Trimethylammoniobutanal + NAD+ + H2O <=> 4-Trimethylammoniobutanoate + NADH + H+ (R03283, EC 1.2.1.3). Catalysed by aldehyde dehydrogenase (NAD+): alkH, TUE45_02170, geoB_1, yfmT, aldA.
* 2-Carboxy-2,5-dihydro-5-oxofuran-2-acetate <=> 3-Carboxy-cis,cis-muconate (R03307, EC 5.5.1.2). Catalysed by 3-carboxy-cis,cis-muconate cycloisomerase: pcaB (TUE45_07248).
* 3-Carboxy-cis,cis-muconate <=> 3,4-Dihydroxybenzoate. 3,4-Dihydroxybenzoate + Oxygen <=> 3-Carboxy-cis,cis-muconate (R01631, EC 1.13.11.3). Catalysed by protocatechuate 3,4-dioxygenase, alpha subunit: pcaG (TUE45_07249); protocatechuate 3,4-dioxygenase, beta subunit: pcaH (TUE45_07250).
* 2-Carboxy-2,5-dihydro-5-oxofuran-2-acetate <=> 2-Oxo-2,3-dihydrofuran-5-acetate. 2-Carboxy-2,5-dihydro-5-oxofuran-2-acetate <=> 2-Oxo-2,3-dihydrofuran-5-acetate + CO2 (R03470, EC 4.1.1.44). Catalysed by 3-oxoadipate enol-lactonase / 4-carboxymuconolactone decarboxylase: catD_2, catD_3.
* 2',3'-Cyclic AMP <=> 3'-AMP. 2',3'-Cyclic AMP + H2O <=> 3'-AMP (R03537, EC 3.1.4.16). Catalysed by 2',3'-cyclic-nucleotide 2'-phosphodiesterase / 3'-nucleotidase: yfkN (TUE45_02529).
* 3'-AMP <=> Adenosine. 3'-AMP + H2O <=> Adenosine + Orthophosphate (R01562, EC 3.1.3.6). Catalysed by 2',3'-cyclic-nucleotide 2'-phosphodiesterase / 3'-nucleotidase: yfkN.
* 2',3'-Cyclic UMP <=> 3'-UMP. 2',3'-Cyclic UMP + H2O <=> 3'-UMP (R03538, EC 3.1.4.16). Catalysed by 2',3'-cyclic-nucleotide 2'-phosphodiesterase / 3'-nucleotidase: yfkN.
* 3'-UMP <=> Uridine. 3'-UMP + H2O <=> Uridine + Orthophosphate (R01877, EC 3.1.3.6). Catalysed by 2',3'-cyclic-nucleotide 2'-phosphodiesterase / 3'-nucleotidase: yfkN.
* Carbamate <=> Carbamoyl phosphate. ATP + Carbamate <=> ADP + Carbamoyl phosphate (R01395, EC 2.7.2.2, 6.3.5.5). Catalysed by carbamate kinase: arcC1; carbamoyl-phosphate synthase large subunit: carB_1, carB_2; carbamoyl-phosphate synthase small subunit: carA_1, carA_2.
* D-Allose 6-phosphate <=> D-Allulose 6-phosphate (R09030, EC 5.3.1.6). Catalysed by ribose 5-phosphate isomerase B: lacB, rpiB.
* L-Selenocysteine <=> L-Alanine + Hydrogen selenide. L-Selenocysteine + Reduced acceptor <=> Hydrogen selenide + L-Alanine + Acceptor (R03599, EC 4.4.1.16). Catalysed by cysteine desulfurase / selenocysteine lyase: csd_1 (TUE45_02007), csd_2 (TUE45_02411).
* Hydrogen selenide <=> Selenophosphoric acid. ATP + Hydrogen selenide + H2O <=> AMP + Selenophosphoric acid + Orthophosphate (R03595, EC 2.7.9.3). Catalysed by selenide, water dikinase: selD (TUE45_00782).
* Selenophosphoric acid <=> L-Selenocysteinyl-tRNA(Sec). L-Seryl-tRNA(Sec) + Selenophosphoric acid <=> L-Selenocysteinyl-tRNA(Sec) + Orthophosphate (R08219, EC 2.9.1.1). Catalysed by L-seryl-tRNA(Ser) seleniumtransferase: selA (TUE45_00785).
* 5,6-Dihydroxyindole <=> Indole-5,6-quinone. 2 5,6-Dihydroxyindole + Oxygen <=> 2 Indole-5,6-quinone + 2 H2O (R04884, EC 1.14.18.1). Catalysed by tyrosinase: melC2_1, melC2_2.
* Aminoacetone <=> Methylglyoxal. Aminoacetone + H2O + Oxygen <=> Methylglyoxal + Ammonia + Hydrogen peroxide (R02529, EC 1.4.3.21). Catalysed by primary-amine oxidase: maoII.
* Phylloquinone <=> Phylloquinol. Phylloquinone + NADH + H+ <=> Phylloquinol + NAD+ (R03816, EC 1.6.5.2). Catalysed by NAD(P)H dehydrogenase (quinone): pnpB; NAD(P)H dehydrogenase (quinone): qorB.
* Glutaminyl-tRNA <=> L-Glutamyl-tRNA(Gln). Glutaminyl-tRNA + L-Glutamate + Orthophosphate + ADP <=> L-Glutamyl-tRNA(Gln) + L-Glutamine + ATP + H2O (R03905, EC 6.3.5.7). Catalysed by aspartyl-tRNA(Asn)/glutamyl-tRNA(Gln) amidotransferase subunit A: aam_2 (TUE45_03436), gatA_2 (TUE45_05995), gatA (TUE45_pSRc_0291); aspartyl-tRNA(Asn)/glutamyl-tRNA(Gln) amidotransferase subunit B: gatB (TUE45_05997); aspartyl-tRNA(Asn)/glutamyl-tRNA(Gln) amidotransferase subunit C: gatC (TUE45_05994).
* 2',3'-Cyclic CMP <=> 3'-CMP. 2',3'-Cyclic CMP + H2O <=> 3'-CMP (R03929, EC 3.1.4.16). Catalysed by 2',3'-cyclic-nucleotide 2'-phosphodiesterase / 3'-nucleotidase: yfkN.
* 3'-CMP <=> Cytidine. 3'-CMP + H2O <=> Cytidine + Orthophosphate (R02370, EC 3.1.3.6). Catalysed by 2',3'-cyclic-nucleotide 2'-phosphodiesterase / 3'-nucleotidase: yfkN.
* 3-Hydroxyisovaleryl-CoA <=> 3-Methylcrotonyl-CoA. 3-Hydroxyisovaleryl-CoA <=> 3-Methylcrotonyl-CoA + H2O (R04137, EC 4.2.1.17). Catalysed by enoyl-CoA hydratase: echA8_2; 3-hydroxyacyl-CoA dehydrogenase / enoyl-CoA hydratase / 3-hydroxybutyryl-CoA epimerase: fadJ_2.
* Globoside <=> alpha-D-Galactosyl-(1->4)-beta-D-galactosyl-(1->4)-beta-D-glucosyl-(1<->1)-ceramide. alpha-D-Galactosyl-(1->4)-beta-D-galactosyl-(1->4)-beta-D-glucosyl-(1<->1)-ceramide + N-Acetyl-D-galactosamine <=> Globoside + H2O (R04184, EC 3.2.1.52). Catalysed by hexosaminidase: TUE45_03401, exo_I_1, exo_I_2.
* alpha-D-Galactosyl-(1->4)-beta-D-galactosyl-(1->4)-beta-D-glucosyl-(1<->1)-ceramide <=> Lactosylceramide. alpha-D-Galactosyl-(1->4)-beta-D-galactosyl-(1->4)-beta-D-glucosyl-(1<->1)-ceramide + H2O <=> D-Galactose + Lactosylceramide (R03618, EC 3.2.1.22). Catalysed by alpha-galactosidase: agaA_1, agaA_2, agaA_3, rafA.
* (2S,3S)-3-Hydroxy-2-methylbutanoyl-CoA <=> 2-Methylacetoacetyl-CoA. (2S,3S)-3-Hydroxy-2-methylbutanoyl-CoA + NAD+ <=> 2-Methylacetoacetyl-CoA + NADH + H+ (R04203, EC 1.1.1.35). Catalysed by 3-hydroxyacyl-CoA dehydrogenase / enoyl-CoA hydratase / 3-hydroxybutyryl-CoA epimerase: fadJ_2.
* (2S,3S)-3-Hydroxy-2-methylbutanoyl-CoA <=> 2-Methylbut-2-enoyl-CoA. (2S,3S)-3-Hydroxy-2-methylbutanoyl-CoA <=> 2-Methylbut-2-enoyl-CoA + H2O (R04204, EC 4.2.1.17). Catalysed by enoyl-CoA hydratase: echA8_2; 3-hydroxyacyl-CoA dehydrogenase / enoyl-CoA hydratase / 3-hydroxybutyryl-CoA epimerase: fadJ_2.
* 2-Methylbut-2-enoyl-CoA <=> (S)-2-Methylbutanoyl-CoA. (S)-2-Methylbutanoyl-CoA + Acceptor <=> 2-Methylbut-2-enoyl-CoA + Reduced acceptor (R03172, EC 1.3.8.5, 1.3.8.7). Catalysed by acyl-CoA dehydrogenase: mmgC_1, bbsG, acdA_10, mmgC, TUE45_pSRTUE45c_0573; short-chain 2-methylacyl-CoA dehydrogenase: mmgC_7.
* 4-Hydroxyphenylethanol <=> 4-Hydroxyphenylacetaldehyde. 4-Hydroxyphenylethanol + NAD+ <=> 4-Hydroxyphenylacetaldehyde + NADH + H+ (R04304, EC 1.1.1.90). Catalysed by aryl-alcohol dehydrogenase: xylB.
* O-1-Alk-1-enyl-2-acyl-sn-glycero-3-phosphoethanolamine <=> 1-Alkenyl-2-acylglycerol. O-1-Alk-1-enyl-2-acyl-sn-glycero-3-phosphoethanolamine + H2O <=> 1-Alkenyl-2-acylglycerol + Ethanolamine phosphate (R07381, EC 3.1.4.3). Catalysed by phospholipase C: plcN.
* N-Acetyl-D-galactosaminyl-(N-acetylneuraminyl)-D-galactosyl-D-glucosylceramide <=> GM3. N-Acetyl-D-galactosaminyl-(N-acetylneuraminyl)-D-galactosyl-D-glucosylceramide + H2O <=> GM3 + N-Acetyl-D-galactosamine (R04586, EC 3.2.1.52). Catalysed by hexosaminidase: TUE45_03401, exo_I_1, exo_I_2.
* GM3 <=> Lactosylceramide. Lactosylceramide + N-Acetylneuraminate <=> GM3 + H2O (R03491, EC 3.2.1.18). Catalysed by sialidase-1: nedA_1, nedA_2, nedA_3.
* 3-(3-Hydroxyphenyl)propanoic acid <=> 3-(2,3-Dihydroxyphenyl)propanoate. 3-(3-Hydroxyphenyl)propanoic acid + Oxygen + NADH + H+ <=> 3-(2,3-Dihydroxyphenyl)propanoate + H2O + NAD+ (R06786, EC 1.14.13.127). Catalysed by 3-(3-hydroxy-phenyl)propionate hydroxylase: mhpA_2, mhpA_3.
* Phenylpropanoate <=> cis-3-(Carboxy-ethyl)-3,5-cyclo-hexadiene-1,2-diol. Phenylpropanoate + Oxygen + NADH + H+ <=> cis-3-(Carboxy-ethyl)-3,5-cyclo-hexadiene-1,2-diol + NAD+ (R06782, EC 1.14.12.19). Catalysed by 3-phenylpropionate/trans-cinnamate dioxygenase ferredoxin reductase component: thcD_2, camA; 3-phenylpropionate/trans-cinnamate dioxygenase ferredoxin component: hcaC_1, hcaC_2.
* 5-Hydroxyindoleacetaldehyde <=> 5-Hydroxyindoleacetate. 5-Hydroxyindoleacetaldehyde + NAD+ + H2O <=> 5-Hydroxyindoleacetate + H+ + NADH (R04903, EC 1.2.1.3). Catalysed by aldehyde dehydrogenase (NAD+): alkH, TUE45_02170, geoB_1, yfmT, aldA.
* Se-Methyl-L-selenocysteine <=> Methaneselenol. Se-Methyl-L-selenocysteine + H2O <=> Pyruvate + Ammonia + Methaneselenol (R09366, EC 4.4.1.1). Catalysed by cystathionine gamma-lyase: metB_2, mccB.
* L-Selenocysteine <=> L-Selenocystathionine. O-Phosphorylhomoserine + L-Selenocysteine <=> L-Selenocystathionine + Orthophosphate (R04944, EC 2.5.1.48). Catalysed by cystathionine gamma-synthase: metB_1, metB_3.
* L-Selenocystathionine <=> Selenohomocysteine. L-Selenocystathionine + H2O <=> Selenohomocysteine + Ammonia + Pyruvate (R04941, EC 4.4.1.13). Catalysed by cysteine-S-conjugate beta-lyase: patB.
* Selenohomocysteine <=> L-Selenomethionine. Selenohomocysteine + 5-Methyltetrahydropteroyltri-L-glutamate <=> L-Selenomethionine + Tetrahydropteroyltri-L-glutamate (R09365, EC 2.1.1.13). Catalysed by 5-methyltetrahydrofolate--homocysteine methyltransferase: metH.
* L-Selenomethionine <=> Methaneselenol. L-Selenomethionine + H2O <=> Methaneselenol + Ammonia + 2-Oxobutanoate (R04770, EC 4.4.1.1, 4.4.1.11). Catalysed by cystathionine gamma-lyase: metB_2, mccB; methionine-gamma-lyase: mdeA.
* L-Selenomethionine <=> Selenomethionyl-tRNA(Met). ATP + L-Selenomethionine + tRNA(Met) <=> AMP + Diphosphate + Selenomethionyl-tRNA(Met) (R04773, EC 6.1.1.10). Catalysed by methionyl-tRNA synthetase: metG_1 (TUE45_03930), metG_2 (TUE45_06937).
* L-Selenocysteine <=> L-Selenocystathionine. O-Succinyl-L-homoserine + L-Selenocysteine <=> L-Selenocystathionine + Succinate (R04946, EC 2.5.1.48). Catalysed by cystathionine gamma-synthase: metB_1, metB_3.
* GA2 <=> Lactosylceramide. GA2 + H2O <=> Lactosylceramide + N-Acetyl-D-galactosamine (R03492, EC 3.2.1.52). Catalysed by hexosaminidase: TUE45_03401, exo_I_1, exo_I_2.
* 2',3'-Cyclic GMP <=> Guanosine 3'-phosphate. 2',3'-Cyclic GMP + H2O <=> Guanosine 3'-phosphate (R05135, EC 3.1.4.16). Catalysed by 2',3'-cyclic-nucleotide 2'-phosphodiesterase / 3'-nucleotidase: yfkN.
* Guanosine 3'-phosphate <=> Guanosine. Guanosine 3'-phosphate + H2O <=> Guanosine + Orthophosphate (R02148, EC 3.1.3.6). Catalysed by 2',3'-cyclic-nucleotide 2'-phosphodiesterase / 3'-nucleotidase: yfkN.
* trans-3-Chloroacrylic acid <=> trans-3-Chloroallyl aldehyde. trans-3-Chloroallyl aldehyde + H2O <=> trans-3-Chloroacrylic acid + 2 H+ (R05237, EC 1.2.1.3). Catalysed by aldehyde dehydrogenase (NAD+): alkH, TUE45_02170, geoB_1, yfmT, aldA.
* trans-3-Chloroallyl aldehyde <=> trans-3-Chloro-2-propene-1-ol. trans-3-Chloro-2-propene-1-ol + NAD+ <=> trans-3-Chloroallyl aldehyde + NADH + H+ (R05233, EC 1.1.1.1). Catalysed by S-(hydroxymethyl)glutathione dehydrogenase / alcohol dehydrogenase: TUE45_02169, adhD_1; acetaldehyde dehydrogenase / alcohol dehydrogenase: adhE_2; alcohol dehydrogenase, propanol-preferring: TUE45_pSRTUE45c_0069.
* cis-3-Chloroacrylic acid <=> cis-3-Chloroallyl aldehyde. cis-3-Chloroallyl aldehyde + H2O <=> cis-3-Chloroacrylic acid + 2 H+ (R05238, EC 1.2.1.3). Catalysed by aldehyde dehydrogenase (NAD+): alkH, TUE45_02170, geoB_1, yfmT, aldA.
* cis-3-Chloroallyl aldehyde <=> cis-3-Chloro-2-propene-1-ol. cis-3-Chloro-2-propene-1-ol + NAD+ <=> cis-3-Chloroallyl aldehyde + NADH + H+ (R05234, EC 1.1.1.1). Catalysed by S-(hydroxymethyl)glutathione dehydrogenase / alcohol dehydrogenase: TUE45_02169, adhD_1; acetaldehyde dehydrogenase / alcohol dehydrogenase: adhE_2; alcohol dehydrogenase, propanol-preferring: TUE45_pSRTUE45c_0069.
* Chloroacetic acid <=> Chloroacetaldehyde. Chloroacetaldehyde + NAD+ + H2O <=> Chloroacetic acid + NADH + H+ (R05286, EC 1.2.1.3). Catalysed by aldehyde dehydrogenase (NAD+): alkH, TUE45_02170, geoB_1, yfmT, aldA.
* Chloroacetic acid <=> Glycolate. Chloroacetic acid + H2O <=> Glycolate + Hydrochloric acid (R05287, EC 3.8.1.3). Catalysed by haloacetate dehalogenase: TUE45_pSRTUE45c_0178 (TUE45_pSRc_0178).
* Adipate semialdehyde <=> Adipate. Adipate semialdehyde + NADP+ + H2O <=> Adipate + NADPH + H+ (R05099, EC 1.2.1.4). Catalysed by NADP-dependent aldehyde dehydrogenase: aldH (TUE45_02355).
* cis-2-Chloro-4-carboxymethylenebut-2-en-1,4-olide <=> 2-Chloromaleylacetate. cis-2-Chloro-4-carboxymethylenebut-2-en-1,4-olide + H2O <=> 2-Chloromaleylacetate (R05511, EC 3.1.1.45). Catalysed by carboxymethylenebutenolidase: clcD.
* Cobalt-precorrin 3 <=> Cobalt-precorrin 4. Cobalt-precorrin 3 + S-Adenosyl-L-methionine <=> Cobalt-precorrin 4 + S-Adenosyl-L-homocysteine (R05809, EC 2.1.1.131). Catalysed by cobalt-precorrin 5A hydrolase / cobalt-factor III methyltransferase / precorrin-3B C17-methyltransferase: cbiH.
* L-Allothreonine <=> Glycine. L-Allothreonine <=> Glycine + Acetaldehyde (R06171, EC 4.1.2.48). Catalysed by threonine aldolase: ltaE_1.
* 4-Fluoromuconolactone <=> 2-Maleylacetate. 4-Fluoromuconolactone + H2O <=> 2-Maleylacetate + Hydrofluoric acid (R08121, EC 3.1.1.45). Catalysed by carboxymethylenebutenolidase: clcD.
* 7,9,12-Decaketide intermediate 4 <=> 7,9,12-Decaketide intermediate 5. 7,9,12-Decaketide intermediate 4 + NADPH + H+ <=> 7,9,12-Decaketide intermediate 5 + NADP+ (R09264, EC 1.1.1.-). Catalysed by ketoreductase: actIII_1, actIII_2.
* 1D-chiro-Inositol <=> 1-Keto-D-chiro-inositol. 1D-chiro-Inositol + NAD+ <=> 1-Keto-D-chiro-inositol + NADH + H+ (R09951, EC 1.1.1.369). Catalysed by myo-inositol 2-dehydrogenase / D-chiro-inositol 1-dehydrogenase: iolG_1, idhA_1, idhA_2.
* Linamarin <=> Acetone cyanohydrin. Linamarin + H2O <=> Acetone cyanohydrin + beta-D-Glucose (R10040, EC 3.2.1.21). Catalysed by beta-glucosidase: bglB, bglX_2, xyl3A, bglX; beta-glucosidase: bglA_2, TUE45_03416, bglA_3, bglA.
* Propan-2-ol <=> Acetone. Propan-2-ol + NAD+ <=> Acetone + NADH + H+ (R10703, EC 1.1.1.-). Catalysed by alcohol dehydrogenase: yjmD_1 (TUE45_pSRc_0057), yjmD_2 (TUE45_pSRc_0515), yjmD_3 (TUE45_pSRc_0519).
* (S)-2-Aminobutanoate <=> 2-Oxobutanoate. (S)-2-Aminobutanoate + 2-Oxoglutarate <=> 2-Oxobutanoate + L-Glutamate (R10991, EC 2.6.1.42). Catalysed by branched-chain amino acid aminotransferase: ilvE_1, ilvE_2.
* (S)-2-Aminobutanoate <=> gamma-L-Glutamyl-L-2-aminobutyrate. ATP + L-Glutamate + (S)-2-Aminobutanoate <=> ADP + Orthophosphate + gamma-L-Glutamyl-L-2-aminobutyrate (R10993, EC 6.3.2.2). Catalysed by glutamate---cysteine ligase: gshA_1, gshA_2.
* Bilirubin <=> Biliverdin. Bilirubin + Oxidised coenzyme F420-(gamma-Glu)n <=> Biliverdin + Reduced coenzyme F420-(gamma-Glu)n (R12481, EC 1.3.98.-). Catalysed by F420H(2)-dependent biliverdin reductase: TUE45_04078.
* Daidzin <=> Daidzein. Daidzin + H2O <=> Daidzein + beta-D-Glucose (R13051, EC 3.2.1.21). Catalysed by beta-glucosidase: bglB, bglX_2, xyl3A, bglX; beta-glucosidase: bglA_2, TUE45_03416, bglA_3, bglA.
* 2-Aminoethylphosphonate <=> Phosphonoacetaldehyde. 2-Aminoethylphosphonate + Oxygen + H2O <=> Phosphonoacetaldehyde + Ammonia + Hydrogen peroxide (R13389, EC 1.5.3.27). Catalysed by 2-(methylaminoethyl)phosphonate oxidase: TUE45_03455.
* D-Cysteate <=> Pyruvate. D-Cysteate + H2O <=> Pyruvate + HSO3- + Ammonia (R13759). Catalysed by L-cysteate sulfo-lyase: dcyD.
* Acyl-[acyl-carrier protein] + Malonyl-[acyl-carrier protein] <=> 3-Oxoacyl-[acyl-carrier protein] + CO2 + Acyl-carrier protein (R02768, EC 2.3.1.179). Catalysed by 3-oxoacyl-[acyl-carrier-protein] synthase II: ppsA_1, fabF_2.

Other genes on the map:
* TUE45_00456: Fatty acid desaturase [K00507; EC 1.14.19.1]
* TUE45_00463: Fatty acid desaturase [K00507; EC 1.14.19.1]
* TUE45_04526: Fatty acid desaturase [K00507; EC 1.14.19.1]
* atpB (TUE45_05843): ATP synthase subunit a [K02108]
* atpF (TUE45_05845): ATP synthase subunit b [K02109]
* atpE (TUE45_05844): ATP synthase subunit c [K02110]
* atpA (TUE45_05847): ATP synthase subunit alpha [K02111; EC 7.1.2.2, 7.2.2.1]
* atpD (TUE45_05849): ATP synthase subunit beta [K02112; EC 7.1.2.2, 7.2.2.1]
* atpH (TUE45_05846): ATP synthase subunit delta [K02113]
* atpC (TUE45_05850): ATP synthase epsilon chain [K02114]
* atpG (TUE45_05848): ATP synthase gamma chain [K02115]
* atpA (TUE45_pSRc_0038): V-type ATP synthase alpha chain [K02117; EC 7.1.2.2, 7.2.2.1]
* ntpB (TUE45_pSRc_0039): V-type sodium ATPase subunit B [K02118]
* TUE45_pSRTUE45c_0040 (TUE45_pSRc_0040): V-type ATP synthase subunit D [K02120]
* TUE45_pSRTUE45c_0034 (TUE45_pSRc_0034): V-type ATP synthase subunit I [K02123]
* TUE45_pSRTUE45c_0035 (TUE45_pSRc_0035): V-type ATP synthase subunit K [K02124]
* ctaD_1 (TUE45_00371): Cytochrome c oxidase subunit 1 [K02274; EC 7.1.1.9]
* ctaD_2 (TUE45_00389): Cytochrome c oxidase subunit 1 [K02274; EC 7.1.1.9]
* ctaD_3 (TUE45_02682): Cytochrome c oxidase subunit 1 [K02274; EC 7.1.1.9]
* ctaD_4 (TUE45_02999): Cytochrome c oxidase subunit 1 [K02274; EC 7.1.1.9]
* ctaD (TUE45_pSRc_0258): Cytochrome c oxidase subunit 1 [K02274; EC 7.1.1.9]
* ctaC (TUE45_02683): Cytochrome c oxidase subunit 2 precursor [K02275; EC 7.1.1.9]
* ctaE (TUE45_02678): Cytochrome c oxidase subunit 3 [K02276; EC 7.1.1.9]
* nagB (TUE45_05751): Glucosamine-6-phosphate deaminase [K02564; EC 3.5.99.6]
* pbpB_1 (TUE45_02618): Penicillin-binding protein PbpB [K03587; EC 3.4.16.4]
* TUE45_00885: NADH dehydrogenase-like protein [K03885; EC 1.6.5.9]
* yjlD_1 (TUE45_01173): NADH dehydrogenase-like protein YjlD [K03885; EC 1.6.5.9]
* thcD_3 (TUE45_02907): Rhodocoxin reductase [K03885; EC 1.6.5.9]
* TUE45_03612: NADH dehydrogenase-like protein [K03885; EC 1.6.5.9]
* TUE45_04568: NADH dehydrogenase-like protein [K03885; EC 1.6.5.9]
* yjlD_2 (TUE45_05589): NADH dehydrogenase-like protein YjlD [K03885; EC 1.6.5.9]
* TUE45_07097: NADH dehydrogenase-like protein [K03885; EC 1.6.5.9]
* qcrC (TUE45_02677): Menaquinol-cytochrome c reductase cytochrome c subunit [K03889; EC 7.1.1.8]
* aioB (TUE45_02676): Arsenite oxidase subunit AioB precursor [K03890; EC 7.1.1.8]
* qcrB (TUE45_00369): Menaquinol-cytochrome c reductase cytochrome b subunit [K03891; EC 7.1.1.8]
* petB (TUE45_02675): Cytochrome b6 [K03891; EC 7.1.1.8]
* pbpA_1 (TUE45_02358): Penicillin-binding protein A [K05364]
* pbpA_2 (TUE45_03864): Penicillin-binding protein A [K05364]
* pbpA_5 (TUE45_05814): Penicillin-binding protein A [K05364]
* pbpA_6 (TUE45_06104): Penicillin-binding protein A [K05364]
* ponA1_4 (TUE45_05559): Penicillin-binding protein 1A [K05366; EC 2.4.99.28, 3.4.16.4]
* pbpB_2 (TUE45_03212): Penicillin-binding protein 2B [K05515; EC 3.4.16.4]
* dacF (TUE45_02850): D-alanyl-D-alanine carboxypeptidase DacF precursor [K07258; EC 3.4.16.4]
* TUE45_03903: D-alanyl-D-alanine carboxypeptidase precursor [K07258; EC 3.4.16.4]
* pbpG_1 (TUE45_04332): D-alanyl-D-alanine endopeptidase precursor [K07258; EC 3.4.16.4]
* dacD (TUE45_05366): D-alanyl-D-alanine carboxypeptidase DacD precursor [K07258; EC 3.4.16.4]
* TUE45_06452: D-alanyl-D-alanine carboxypeptidase precursor [K07258; EC 3.4.16.4]
* dac (TUE45_04903): D-alanyl-D-alanine carboxypeptidase precursor [K07259; EC 3.4.16.4, 3.4.21.-]
* pvdA (TUE45_01124): L-ornithine 5-monooxygenase [K10531; EC 1.14.13.195, 1.14.13.196]
* TUE45_03575: hypothetical protein [K14340; EC 2.4.1.-]
* TUE45_04288: hypothetical protein [K16937; EC 1.8.5.2]
* TUE45_05308: DoxX [K16937; EC 1.8.5.2]
* TUE45_pSRTUE45c_0071 (TUE45_pSRc_0071): hypothetical protein [K16937; EC 1.8.5.2]
* rbmH_1 (TUE45_00621): Flavin reductase (NADPH) [K21297; EC 1.5.1.36]
* rbmH_2 (TUE45_06418): Flavin reductase (NADPH) [K21297; EC 1.5.1.36]
* ctaF_2 (TUE45_02681): Cytochrome c oxidase polypeptide 4 [K27109; EC 7.1.1.9]

Name of this pathway: Metabolic pathways - Streptomyces reticuli
KEGG pathway srw01100

Modules complete in this genome:
* Valine/isoleucine biosynthesis, pyruvate => valine / 2-oxobutanoate => isoleucine (M00019)
* Serine biosynthesis, glycerate-3P => serine (M00020)
* GABA (gamma-Aminobutyrate) shunt (M00027)
* C10-C20 isoprenoid biosynthesis, bacteria (M00364)
* C10-C20 isoprenoid biosynthesis, archaea (M00365)
* Histidine biosynthesis, PRPP => histidine (M00026)
* Ornithine biosynthesis, glutamate => ornithine (M00028)
* Methionine degradation (M00035)
* De novo purine biosynthesis, PRPP + glutamine => IMP (M00048)
* Adenine ribonucleotide biosynthesis, IMP => ADP,ATP (M00049)
* Guanine ribonucleotide biosynthesis, IMP => GDP,GTP (M00050)
* Pyrimidine ribonucleotide biosynthesis, UMP => UDP/UTP,CDP/CTP (M00052)
* Polyamine biosynthesis, arginine => ornithine => putrescine (M00134)
* Ectoine biosynthesis, aspartate => ectoine (M00033)
* Deoxyribonucleotide biosynthesis, ADP/GDP/CDP/UDP => dATP/dGTP/dCTP/dUTP (M00053)
* beta-Oxidation, acyl-CoA synthesis (M00086)
* Cysteine biosynthesis, homocysteine + serine => cysteine (M00338)
* NADH:quinone oxidoreductase, prokaryotes (M00144)
* Succinate dehydrogenase, prokaryotes (M00149)
* Citrate cycle, first carbon oxidation, oxaloacetate => 2-oxoglutarate (M00010)
* Citrate cycle, second carbon oxidation, 2-oxoglutarate => oxaloacetate (M00011)
* Glycolysis, core module involving three-carbon compounds (M00002)
* Gluconeogenesis, oxaloacetate => fructose-6P (M00003)
* Pentose phosphate pathway (Pentose phosphate cycle) (M00004)
* PRPP biosynthesis, ribose-5P => PRPP (M00005)
* Pentose phosphate pathway, oxidative phase, glucose-6P => ribulose-5P (M00006)
* Glycolysis (Embden-Meyerhof pathway), glucose => pyruvate (M00001)
* NAD biosynthesis, aspartate => quinolinate => NAD (M00115)
* Pantothenate biosynthesis, valine/L-aspartate => pantothenate (M00119)
* Pentose phosphate pathway, non-oxidative phase, fructose-6P => ribose-5P (M00007)
* Citrate cycle (TCA cycle, Krebs cycle) (M00009)
* Proline biosynthesis, glutamate => proline (M00015)
* Lysine biosynthesis, succinyl-DAP pathway, aspartate => lysine (M00016)
* Threonine biosynthesis, aspartate => homoserine => threonine (M00018)
* Coenzyme A biosynthesis, pantothenate => CoA (M00120)
* Cobalamin biosynthesis, cobyrinate a,c-diamide => cobalamin (M00122)
* Biotin biosynthesis, pimeloyl-ACP/CoA => biotin (M00123)
* C5 isoprenoid biosynthesis, non-mevalonate pathway (M00096)
* Lycopene biosynthesis, geranylgeranyl-PP => lycopene (M00097)
* Propanoyl-CoA metabolism, propanoyl-CoA => succinyl-CoA (M00741)
* Assimilatory sulfate reduction, sulfate => H2S (M00176)
* Type II polyketide backbone biosynthesis, acyl-CoA + malonyl-CoA => polyketide (M00778)
* Purine degradation, xanthine => urea (M00546)
* Cytochrome bc1 complex respiratory unit (M00151)
* Cytochrome c oxidase, prokaryotes (M00155)
* UDP-Glc biosynthesis, Glc => UDP-Glc (M00549)
* Betaine biosynthesis, choline => betaine (M00555)
* Glycine cleavage system (M00621)
* Galactose degradation, Leloir pathway, galactose => alpha-D-glucose-1P (M00632)
* UDP-Gal biosynthesis, Gal => UDP-Gal (M00554)
* Isoleucine biosynthesis, threonine => 2-oxobutanoate => isoleucine (M00570)
* F-type ATPase, prokaryotes and chloroplasts (M00157)
* Phosphate acetyltransferase-acetate kinase pathway, acetyl-CoA => acetate (M00579)
* Leucine biosynthesis, 2-oxoisovalerate => 2-oxoisocaproate (M00432)
* CAM (Crassulacean acid metabolism), dark (M00168)
* Pyruvate oxidation, pyruvate => acetyl-CoA (M00307)
* beta-Oxidation (M00087)
* Phosphatidylethanolamine (PE) biosynthesis, PA => PS => PE (M00093)
* Arginine biosynthesis, ornithine => arginine (M00844)
* Siroheme biosynthesis, glutamyl-tRNA => siroheme (M00846)
* Lipoic acid biosynthesis, plants and bacteria, octanoyl-ACP => dihydrolipoyl-E2/H (M00881)
* Pyrimidine deoxyribonucleotide biosynthesis, UDP => dTTP (M00938)
* Proline degradation, proline => glutamate (M00970)
* Proline metabolism (M00972)
* Heme biosynthesis, bacteria, glutamyl-tRNA => coproporphyrin III => heme (M00926)
* UDP-GlcNAc biosynthesis, prokaryotes, Fru-6P => UDP-GlcNAc (M00909)
* Adenine ribonucleotide degradation, AMP => Urate (M00958)
* Pyridoxal phosphate biosynthesis, R5P + glyceraldehyde-3P + glutamine => pyridoxal-P (M00916)
* Menaquinone biosynthesis, futalosine pathway (M00930)
* UDP-MurNAc biosynthesis, Fru-6P => UDP-MurNAc (M00995)
* Ornithine-ammonia cycle (M00978)
* GDP-Man biosynthesis, Fru-6P => GDP-Man (M01000)

Related pathways:
* Glycolysis / Gluconeogenesis; Citrate cycle (TCA cycle); Pentose phosphate pathway; Pentose and glucuronate interconversions; Fructose and mannose metabolism; Galactose metabolism; Ascorbate and aldarate metabolism; Fatty acid biosynthesis; Fatty acid degradation; Ubiquinone and other terpenoid-quinone biosynthesis; Oxidative phosphorylation; Arginine biosynthesis; Purine metabolism; Pyrimidine metabolism; Alanine, aspartate and glutamate metabolism; Tetracycline biosynthesis; Glycine, serine and threonine metabolism; Monobactam biosynthesis; Cysteine and methionine metabolism; Valine, leucine and isoleucine degradation; Valine, leucine and isoleucine biosynthesis; Lysine biosynthesis; Lysine degradation; Penicillin and cephalosporin biosynthesis; Arginine and proline metabolism; Carbapenem biosynthesis; Histidine metabolism; Tyrosine metabolism; Phenylalanine metabolism; Chlorocyclohexane and chlorobenzene degradation; Benzoate degradation; Fluorobenzoate degradation; Tryptophan metabolism; Phenylalanine, tyrosine and tryptophan biosynthesis; Novobiocin biosynthesis; Phenazine biosynthesis; beta-Alanine metabolism; Taurine and hypotaurine metabolism; Phosphonate and phosphinate metabolism; Selenocompound metabolism; Cyanoamino acid metabolism; D-Amino acid metabolism; Glutathione metabolism; Starch and sucrose metabolism; Other glycan degradation; Other types of O-glycan biosynthesis; Mannose type O-glycan biosynthesis; Amino sugar and nucleotide sugar metabolism; Streptomycin biosynthesis; Polyketide sugar unit biosynthesis; Acarbose and validamycin biosynthesis; Lipopolysaccharide biosynthesis; O-Antigen nucleotide sugar biosynthesis; O-Antigen repeat unit biosynthesis; Exopolysaccharide biosynthesis; Peptidoglycan biosynthesis; Teichoic acid biosynthesis; Glycerolipid metabolism; Inositol phosphate metabolism; Glycerophospholipid metabolism; Ether lipid metabolism; alpha-Linolenic acid metabolism; Sphingolipid metabolism; Pyruvate metabolism; Xylene degradation; Toluene degradation; Chloroalkane and chloroalkene degradation; Naphthalene degradation; Aminobenzoate degradation; Glyoxylate and dicarboxylate metabolism; Propanoate metabolism; Styrene degradation; Butanoate metabolism; C5-Branched dibasic acid metabolism; One carbon pool by folate; Methane metabolism; Carbon fixation by Calvin cycle; Other carbon fixation pathways; Thiamine metabolism; Riboflavin metabolism; Vitamin B6 metabolism; Nicotinate and nicotinamide metabolism; Pantothenate and CoA biosynthesis; Biotin metabolism; Lipoic acid metabolism; Folate biosynthesis; Porphyrin metabolism; Terpenoid backbone biosynthesis; Limonene degradation; Carotenoid biosynthesis; Pinene, camphor and geraniol degradation; Sesquiterpenoid and triterpenoid biosynthesis; Nitrogen metabolism; Sulfur metabolism; Caprolactam degradation; Degradation of flavonoids; Steroid degradation; Biosynthesis of various other secondary metabolites; Biosynthesis of various antibiotics; Biosynthesis of various plant secondary metabolites; Biosynthesis of unsaturated fatty acids; Biosynthesis of ansamycins; Biosynthesis of vancomycin group antibiotics; Biosynthesis of type II polyketide backbone; Biosynthesis of type II polyketide products; Biosynthesis of enediyne antibiotics
